AGORA2 Acinetobacter johnsonii CIP 64 6: Nucleotide salvage pathway
Organism: Acinetobacter johnsonii CIP 64 6
4 reactions and 5 genes.

- Adenine + 5-Phospho-alpha-D-ribose 1-diphosphate -> AMP + Diphosphate in the cytosol. Adenine Phosphoribosyltransferase (EC 2.4.2.7, 2.4.2.8), encoded by F986_RS09375 or WP_004694379.1.
- Guanine + 5-Phospho-alpha-D-ribose 1-diphosphate -> GMP + Diphosphate in the cytosol. Guanine Phosphoribosyltransferase (EC 2.4.2.22, 2.4.2.7, 2.4.2.8), encoded by F986_RS16875.
- Hypoxanthine + 5-Phospho-alpha-D-ribose 1-diphosphate -> IMP + Diphosphate in the cytosol. Hypoxanthine Phosphoribosyltransferase (Hypoxanthine) (EC 2.4.2.8), encoded by F986_RS16875.
- 5-Phospho-alpha-D-ribose 1-diphosphate + uracil -> Diphosphate + UMP in the cytosol. uracil phosphoribosyltransferase (EC 2.4.2.9), encoded by unknown gene and (F986_RS11925 or WP_004695401.1).